Peptidoglycan biosynthesis in Mycobacterium africanum (strain GM041182)
Subsystem of Path2Models BMID000000140384, a genome-scale metabolic model of Mycobacterium africanum (strain GM041182). It holds 15 reactions and 19 genes.
The model assigns no subsystems; reactions are grouped by the KEGG pathway of their KEGG reaction, so a group may be only a fragment of its pathway. Arrows are two-way because the pipeline did not curate directions.

1. UDP-N-acetylmuramoyl-L-alanyl-D-glutamyl-meso-2,6-diaminoheptanedioate:D-alanyl-D-alanine ligase(ADP-forming), EC 6.3.2.10, 6.3.2.15
   H(+) + UDP-N-acetylmuramoyl-L-alanyl-D-glutamyl-6-carboxy-L-lysyl-D-alanyl-D-alanine + ADP + phosphate <-> UDP-N-acetylmuramoyl-L-alanyl-D-gamma-glutamyl-meso-2,6-diaminoheptanedioate(4-) + ATP + D-alanyl-D-alanine  (intracellular)
   Genes: MAF_21690 or MetaCyc_GJCK_2182_MONOMER

2. D-alanine:D-alanine ligase (ADP-forming), EC 6.3.2.4
   H(+) + D-alanyl-D-alanine + ADP + phosphate <-> 2 D-alanine zwitterion + ATP  (intracellular)
   Genes: MAF_29860 or MetaCyc_GJCK_3006_MONOMER

3. UDP-N-acetylmuramoyl-L-alanyl-D-glutamyl-L-lysine:alanyl-D-alanine ligase (ADP-forming), EC 6.3.2.10
   H(+) + ADP + UDP-N-acetyl-alpha-D-muramoyl-L-alanyl-gamma-D-glutamyl-L-lysyl-D-alanyl-D-alanine + phosphate <-> ATP + D-alanyl-D-alanine + UDP-N-acetylmuramoyl-L-alanyl-D-gamma-glutamyl-L-lysine(3-)  (intracellular)
   Genes: MAF_21690

4. UDP-N-acetylmuramoyl-L-alanyl-D-glutamate:L-lysine gamma-ligase (ADP-forming), EC 6.3.2.7
   H(+) + ADP + UDP-N-acetylmuramoyl-L-alanyl-D-gamma-glutamyl-L-lysine(3-) + phosphate <-> ATP + L-lysinium(1+) + UDP-N-acetylmuramoyl-L-alanyl-D-glutamate(4-)  (intracellular)
   Genes: MetaCyc_GJCK_2183_MONOMER

5. UDP-N-acetylmuramoyl-L-alanyl-D-glutamate:(L)-meso-2,6-diaminoheptanedioate gamma-ligase (ADP-forming), EC 6.3.2.13
   H(+) + UDP-N-acetylmuramoyl-L-alanyl-D-gamma-glutamyl-meso-2,6-diaminoheptanedioate(4-) + ADP + phosphate <-> ATP + meso-2,6-diaminopimelic acid dizwitterion + UDP-N-acetylmuramoyl-L-alanyl-D-glutamate(4-)  (intracellular)
   Genes: MAF_21700 or MetaCyc_GJCK_2183_MONOMER

6. UDP-N-acetylmuramoyl-L-alanine:D-glutamate ligase(ADP-forming), EC 6.3.2.9
   H(+) + ADP + phosphate + UDP-N-acetylmuramoyl-L-alanyl-D-glutamate(4-) <-> UDP-N-acetylmuramoyl-L-alaninate(3-) + ATP + D-glutamate  (intracellular)
   Genes: MAF_21670 or MetaCyc_GJCK_2180_MONOMER

7. UDP-N-acetylmuramate:L-alanine ligase (ADP-forming), EC 6.3.2.8
   H(+) + UDP-N-acetylmuramoyl-L-alaninate(3-) + ADP + phosphate <-> ATP + L-alanine zwitterion + UDP-N-acetyl-alpha-D-muramate  (intracellular)
   Genes: MAF_21640 or MetaCyc_GJCK_2177_MONOMER

8. UDP-N-acetylmuramate:NADP+ oxidoreductase, EC 1.1.1.158
   H(+) + NADH(2-) + UDP-N-acetyl-3-O-(1-carboxylatovinyl)-alpha-D-glucosamine <-> UDP-N-acetyl-alpha-D-muramate + NAD(+)  (intracellular)
   Genes: MAF_04860

9. UDP-N-acetylmuramate:NADP+ oxidoreductase, EC 1.1.1.158
   H(+) + UDP-N-acetyl-3-O-(1-carboxylatovinyl)-alpha-D-glucosamine + NADPH <-> NADP(+) + UDP-N-acetyl-alpha-D-muramate  (intracellular)
   Genes: MAF_04860 or MetaCyc_GJCK_487_MONOMER

10. undecaprenyl-diphosphate phosphohydrolase, EC 3.6.1.27
   H2O + Undecaprenyl diphosphate <-> H(+) + ditrans,octacis-undecaprenyl phosphate + phosphate  (intracellular)
   Genes: MAF_21480

11. UDPMurAc(oyl-L-Ala-D-gamma-Glu-L-Lys-D-Ala-D-Ala):undecaprenyl-phosphate phospho-N-acetylmuramoyl-pentapeptide-transferase, EC 2.7.8.13
   undecaprenyldiphosphonato-N-acetylmuramoyl-L-alanyl-D-gamma-glutamyl-L-lysyl-D-alanyl-D-alanine + UMP(2-) <-> UDP-N-acetyl-alpha-D-muramoyl-L-alanyl-gamma-D-glutamyl-L-lysyl-D-alanyl-D-alanine + ditrans,octacis-undecaprenyl phosphate  (intracellular)
   Genes: MAF_21680

12. UDP-N-acetylmuramoyl-L-alanyl-gamma-D-glutamyl-meso-2,6-diaminopimeloyl-D-alanyl-D-alanine:undecaprenyl-phosphate phospho-N-acetylmuramoyl-pentapeptide-transferase, EC 2.7.8.13
   UDP-N-acetylmuramoyl-L-alanyl-D-glutamyl-6-carboxy-L-lysyl-D-alanyl-D-alanine + ditrans,octacis-undecaprenyl phosphate <-> N-acetylmuramoyl-L-alanyl-D-glutamyl-meso-2,6-diaminopimelyl-D-alanyl-D-alanine-diphosphoundecaprenol + UMP(2-)  (intracellular)
   Genes: MAF_21680 or MetaCyc_GJCK_2181_MONOMER

13. UDP-N-acetyl-D-glucosamine:undecaprenyl-diphospho-N-acetylmuramoyl-L-alanyl-gamma-D-glutamyl-meso-2,6-diaminopimeloyl-D-alanyl-D-alanine 4-beta-N-acetylglucosaminlytransferase, EC 2.4.1.227
   H(+) + N-acetylmuramoyl-L-alanyl-D-glutamyl-meso-2,6-diaminopimelyl-D-alanyl-D-alanine-diphosphoundecaprenyl-N-acetylglucosamine + UDP <-> N-acetylmuramoyl-L-alanyl-D-glutamyl-meso-2,6-diaminopimelyl-D-alanyl-D-alanine-diphosphoundecaprenol + UDP-N-acetyl-alpha-D-glucosamine(2-)  (intracellular)
   Genes: MAF_21650 or MetaCyc_GJCK_2178_MONOMER

14. Phosphoenolpyruvate:UDP-N-acetyl-D-glucosamine 1-carboxyvinyl-transferase, EC 2.5.1.7
   UDP-N-acetyl-alpha-D-glucosamine(2-) + phosphoenolpyruvate <-> UDP-N-acetyl-3-O-(1-carboxylatovinyl)-alpha-D-glucosamine + phosphate  (intracellular)
   Genes: MAF_13370 or MetaCyc_GJCK_1349_MONOMER

15. UDP-N-acetyl-D-glucosamine:N-acetyl-alpha-D-muramyl(oyl-L-Ala-gamma-D-Glu-L-Lys-D-Ala-D-Ala)-diphosphoundecaprenol 4-beta-N-acetylglucosaminlytransferase, EC 2.4.1.227
   H(+) + undecaprenyldiphosphonato-N-acetyl-(N-acetylglucosaminyl)muramoyl-L-alanyl-gamma-D-glutamyl-L-lysyl-D-alanyl-D-alanine + UDP <-> undecaprenyldiphosphonato-N-acetylmuramoyl-L-alanyl-D-gamma-glutamyl-L-lysyl-D-alanyl-D-alanine + UDP-N-acetyl-alpha-D-glucosamine(2-)  (intracellular)
   Genes: MAF_21650

Genes: MAF_21690, MetaCyc_GJCK_2182_MONOMER, MAF_21700, MetaCyc_GJCK_2183_MONOMER, MAF_21640, MetaCyc_GJCK_2177_MONOMER, MAF_21670, MetaCyc_GJCK_2180_MONOMER, MAF_29860, MetaCyc_GJCK_3006_MONOMER, MAF_13370, MetaCyc_GJCK_1349_MONOMER, MAF_04860, MetaCyc_GJCK_487_MONOMER, MAF_21480, MAF_21650, MAF_21680, MetaCyc_GJCK_2181_MONOMER, MetaCyc_GJCK_2178_MONOMER